One subsystem of SRR9219827.asm1 (Gibbons-Lab/2021_microbiome_course_data), a genome-scale metabolic model of an organism or community that the file does not name: 4 reactions and 7 genes.
The model file names no subsystems; reactions are grouped by the subsystem or pathway that their identifiers have in BiGG, VMH, KEGG or MetaCyc, so a group may be only a fragment of its pathway.

1. Acyl-CoA dehydrogenase (hexanoyl-CoA), EC 1.3.1.44
   H+ + Trans-Hex-2-enoyl-CoA + NADH ⇌ Hexanoyl-CoA (n-C6:0CoA) + NAD+  (cytosol)
   MetaNetX MNXR95308

2. Fatty acid  CoA ligase  tetradecanoate
   ATP + CoA + Tetradecanoate (n-C14:0) → AMP + Diphosphate + Tetradecanoyl-CoA (n-C14:0CoA)  (cytosol)
   Genes: k141_14_89 or k141_16_1 or k141_29_291 or k141_29_353 or k141_32_98
   MetaNetX MNXR99145

3. 3 hydroxyacyl CoA dehydratase  3 hydroxybutanoyl CoA
   (S)-3-Hydroxybutanoyl-CoA ⇌ (R)-3-Hydroxybutyryl-CoA  (cytosol)
   Genes: k141_29_240

4. R hydroxy acyl CoA thioesterase  C40
   (R)-3-Hydroxybutyryl-CoA + H2O → (R)-3-Hydroxybutanoate + CoA + H+  (cytosol)
   Genes: k141_33_360

Genes: k141_14_89, k141_16_1, k141_29_291, k141_29_353, k141_32_98, k141_29_240, k141_33_360

Subsystem: Fatty Acid Degradation